One carbon pool by folate in Nostoc punctiforme PCC 73102
Subsystem of Nostoc_punctiforme_PCC_73102_net_KBase_model (jackmeersman/ComputationalBiologyResearch), a genome-scale metabolic model of Nostoc punctiforme PCC 73102. It holds 10 reactions and 6 genes.
The model file names no subsystems; reactions are grouped by the subsystem or pathway that their identifiers have in BiGG, VMH, KEGG or MetaCyc, so a group may be only a fragment of its pathway.

1. 5-methyltetrahydrofolate:NADP+ oxidoreductase (rxn00910_c0), EC 1.5.1.20
   NADP + 5-Methyltetrahydrofolate ⇌ NADPH + H+ + 5-10-Methylenetetrahydrofolate  (cytosol_0)
   Genes: kb|g.27055.CDS.5296

2. 5,10-methylenetetrahydrofolate:NADP+ oxidoreductase (rxn00907_c0), EC 1.5.1.5
   NADP + 5-10-Methylenetetrahydrofolate ⇌ NADPH + 5-10-Methenyltetrahydrofolate  (cytosol_0)
   Genes: (kb|g.27055.CDS.3622) and (kb|g.27055.CDS.3622)

3. 5,10-Methenyltetrahydrofolate 5-hydrolase(decyclizing) (rxn01211_c0), EC 3.5.4.9
   H2O + 5-10-Methenyltetrahydrofolate ⇌ H+ + 10-Formyltetrahydrofolate  (cytosol_0)
   Genes: (kb|g.27055.CDS.3622) and (kb|g.27055.CDS.3622)

4. rxn03005 (rxn03005_c0), EC 2.1.2.2
   2 H+ + Tetrahydrofolate + N-Formyl-GAR ⇌ H2O + 5-10-Methenyltetrahydrofolate + GAR  (cytosol_0)
   Genes: kb|g.27055.CDS.3326

5. S Aminomethyldihydrolipoylprotein 6S tetrahydrofolate aminomethyltransferase ammonia forming (rxn01652_c0), EC 2.1.2.10
   H2O + 5-10-Methenyltetrahydrofolate ⇌ H+ + 5-Formyltetrahydrofolate  (cytosol_0)
   Genes: kb|g.27055.CDS.3326

6. 5-Formyltetrahydrofolate:L-glutamate N-formiminotransferase (rxn02283_c0), EC 2.1.2.5
   L-Glutamate + 5-Formyltetrahydrofolate ⇌ H+ + Tetrahydrofolate + N-Formyl-L-glutamate  (cytosol_0)
   Genes: kb|g.27055.CDS.3454

7. 5,6,7,8-Tetrahydrofolate:NADP+ oxidoreductase (rxn00686_c0), EC 1.5.1.3
   NADP + Tetrahydrofolate ⇌ NADPH + H+ + Dihydrofolate  (cytosol_0)
   Genes: kb|g.27055.CDS.5154

8. Dihydrofolate:NADP+ oxidoreductase (rxn01602_c0), EC 1.5.1.3
   NADP + Dihydrofolate ⇌ NADPH + H+ + Folate  (cytosol_0)
   Genes: kb|g.27055.CDS.5154

9. 5-Formyltetrahydrofolate cyclo-ligase (ADP-forming) (rxn01653_c0), EC 6.3.3.2
   ATP + 5-Formyltetrahydrofolate → ADP + Phosphate + 5-10-Methenyltetrahydrofolate  (cytosol_0)
   Genes: kb|g.27055.CDS.3465

10. 5-methyltetrahydrofolate:NAD+ oxidoreductase (rxn04954_c0), EC 1.5.1.20
   NAD + 5-Methyltetrahydrofolate ⇌ NADH + H+ + 5-10-Methylenetetrahydrofolate  (cytosol_0)
   Genes: kb|g.27055.CDS.5296

Genes: kb|g.27055.CDS.5296, kb|g.27055.CDS.3622, kb|g.27055.CDS.3454, kb|g.27055.CDS.3465, kb|g.27055.CDS.3326, kb|g.27055.CDS.5154